Glycine and Serine Metabolism in Lactobacillus buchneri CD034
Subsystem of EMBL GEMs Lactobacillus buchneri CD034, a genome-scale metabolic model of Lactobacillus buchneri CD034. It holds 7 reactions and 11 genes.
The model file names no subsystems; reactions are grouped by the subsystem or pathway that their identifiers have in BiGG, VMH, KEGG or MetaCyc, so a group may be only a fragment of its pathway.

1. Glycerate kinase, EC 2.7.1.31
   ATP + (R)-Glycerate -> D-Glycerate 2-phosphate + ADP + H+  (cytosol)
   Genes: WP_014940854.1

2. Phosphoglycerate dehydrogenase, EC 1.1.1.95
   3-Phospho-D-glycerate + NAD+ -> 3-Phosphohydroxypyruvate + H+ + NADH  (cytosol)
   Genes: WP_014939077.1 or WP_014939084.1 or WP_014939307.1 or WP_014940655.1 or WP_044502610.1

3. Phosphoserine transaminase, EC 2.6.1.52
   3-Phosphohydroxypyruvate + L-Glutamate -> 2-Oxoglutarate + O-Phospho-L-serine  (cytosol)
   Genes: WP_014939308.1

4. Phosphoserine phosphatase (L-serine), EC 3.1.3.3
   H2O + O-Phospho-L-serine -> Phosphate + L-Serine  (cytosol)
   Genes: WP_014939688.1

5. Glycine hydroxymethyltransferase, reversible, EC 2.1.2.1
   L-Serine + 5,6,7,8-Tetrahydrofolate <-> Glycine + H2O + 5,10-Methylenetetrahydrofolate  (cytosol)
   Genes: glyA [WP_041805616_1]

6. D-serine deaminase, EC 4.3.1.18
   D-Serine -> Ammonium + Pyruvate  (cytosol)
   Genes: WP_014940764.1

7. L-threonine dehydrogenase, EC 1.1.1.103
   NAD+ + L-Threonine -> L-2-Amino-3-oxobutanoate + H+ + NADH  (cytosol)
   Genes: KE627_RS06635 [WP_014940749_1]

Genes: glyA, WP_014940854.1, WP_014939077.1, WP_014939084.1, WP_014939307.1, WP_014940655.1, WP_044502610.1, WP_014939308.1, WP_014939688.1, WP_014940764.1, KE627_RS06635